Prevotella_sp._TF2-5_[PrespTF25_FD]-draft (thh32/MiMiC2): L-ornithine biosynthesis II
Organism: Prevotella sp.
4 reactions and 2 genes.

- H2O + NAD + L-Glutamate <=> H+ + NADH + 2-Oxoglutarate + NH3 in the cytosol. L-Glutamate:NAD+ oxidoreductase (deaminating) (EC 1.4.1.3), encoded by scaffold00001_82929_84125.
- H2O + L-Glutamate + NADP <=> H+ + 2-Oxoglutarate + NADPH + NH3 in the cytosol. L-Glutamate:NADP+ oxidoreductase (deaminating) (EC 1.4.1.3), encoded by scaffold00001_82929_84125.
- H+ + NADPH + L-Glutamyl 5-phosphate => Phosphate + NADP + L-Glutamate5-semialdehyde in the cytosol. L-glutamate-5-semialdehyde:NADP+ 5-oxidoreductase (phosphorylating) (EC 1.2.1.41), encoded by scaffold00001_306430_307635.
- NADPH + L-Glutamyl 1-phosphate => Phosphate + NADP + L-Glutamate1-semialdehyde in the cytosol. (S)-4-Amino-5-oxopentanoate:NADP+ 5-oxidoreductase (EC 1.2.1.41), encoded by scaffold00001_306430_307635.

Genes: scaffold00001_82929_84125, scaffold00001_306430_307635